AGORA2 Lactobacillus paracasei 32G: Lysine metabolism
Organism: Lactobacillus paracasei 32G
10 reactions and 16 genes.
Reactions are grouped by the subsystem they have in other AGORA2 strains.

1. 4-hydroxy-tetrahydrodipicolinate synthase
   L-Aspartate 4-semialdehyde + Pyruvate <-> 4-hydroxy-tetrahydrodipicolinate + H2O + H+  (cytoplasm)
   Genes: 1051652.3.116.peg or 1051652.3.2915.peg or 1051652.3.3178.peg

2. 4-hydroxy-tetrahydrodipicolinate reductase
   4-hydroxy-tetrahydrodipicolinate + H+ + NADH <-> H2O + NAD+ + 2,3,4,5-Tetrahydrodipicolinate  (cytoplasm)
   Genes: 1051652.3.115.peg

3. L,L-diaminopimelate aminotransferase (irreversible)
   L-glutamate + H2O + H+ + 2,3,4,5-Tetrahydrodipicolinate -> LL-2,6-Diaminoheptanedioate + 2-Oxoglutarate  (cytoplasm)
   Genes: 1051652.3.118.peg

4. diaminopimelate epimerase, EC 5.1.1.7
   LL-2,6-Diaminoheptanedioate <-> meso-2,6-Diaminoheptanedioate  (cytoplasm)
   Genes: WP_042745691.1 or LCA32G_RS00580

5. diaminopimelate decarboxylase, EC 4.1.1.20
   meso-2,6-Diaminoheptanedioate + H+ -> CO2 + L-lysine  (cytoplasm)
   Genes: 1051652.3.366_21.peg or 1051652.3.498_21.peg or 1051652.3.499_21.peg

6. lysine decarboxylase, EC 4.1.1.18
   H+ + L-lysine -> 1,5-Diaminopentane + CO2  (cytoplasm)
   Genes: WP_003574507.1

7. Acetyl-L,L-diaminopimelate aminotransferase, EC 2.6.1.-
   2-Oxoglutarate + N6-Acetyl-LL-2,6-diaminoheptanedioate <-> N Acetyl L 2 amino 6 oxopimelate + L-glutamate  (cytoplasm)
   Genes: 1051652.3.117.peg

8. N6-(L-1,3-Dicarboxypropyl)-L-lysine:NAD+ oxidoreductase
   H2O + NAD+ + L-saccharopinate(1-) <-> L-allysine + L-glutamate + H+ + NADH  (cytoplasm)
   Genes: WP_003566991.1

9. Lysine biosynthesis AAA pathway 2/AcetylCoA to Lysine
   N2-Acetyl-L-aminoadipyl-delta-phosphate + NADPH -> N2-Acetyl-L-aminoadipate semialdehyde + NADP+ + phosphate  (cytoplasm)
   Genes: LCA32G_RS00585 or WP_003572979.1

10. N-acetyl-L,L-diaminopimelate deacetylase irreversible
   H2O + N6-Acetyl-LL-2,6-diaminoheptanedioate -> LL-2,6-Diaminoheptanedioate + Acetate  (cytoplasm)
   Genes: 1051652.3.120_17.peg